Transport, periplasmatic in Escherichia coli O104 H4 str Ec11 9941 (part 4 of 6)
Subsystem of AGORA2 Escherichia coli O104 H4 str Ec11 9941, a genome-scale metabolic model of Escherichia coli O104 H4 str Ec11 9941, version 2.01. It holds 1159 reactions.

- glycine betaine [extracellular space] <-> glycine betaine [periplasm]. glycine betaine diffusion extracellular to periplasm, no gene assigned.
- ATP [cytosol] + glycine betaine [periplasm] + H2O [cytosol] -> ADP [cytosol] + glycine betaine [cytosol] + H+ [cytosol] + phosphate [cytosol]. Glycine betaine transport via ABC system, periplasmatic, no gene assigned.
- glycine betaine [periplasm] + H+ [periplasm] <-> glycine betaine [cytosol] + H+ [cytosol]. Glycine betaine transport via proton symport, reversible, periplasmatic, no gene assigned.
- Glycerol 3-phosphate [extracellular space] <-> Glycerol 3-phosphate [periplasm]. Glycerol 3-phosphate diffusion extracellular to periplasm, no gene assigned.
- ATP [cytosol] + Glycerol 3-phosphate [periplasm] + H2O [cytosol] -> ADP [cytosol] + Glycerol 3-phosphate [cytosol] + H+ [cytosol] + phosphate [cytosol]. sn-Glycerol 3-phosphate transport via ABC system, periplasmatic (EC 3.6.3.20), no gene assigned.
- Glycerol 3-phosphate [periplasm] + H+ [periplasm] -> Glycerol 3-phosphate [cytosol] + H+ [cytosol]. glycerol-3-phosphate transport in via proton symport irreversible, periplasmatic, no gene assigned.
- glycolate [extracellular space] <-> glycolate [periplasm]. glycolate diffusion extracellular to periplasm, no gene assigned.
- glycolate [periplasm] + H+ [periplasm] <-> glycolate [cytosol] + H+ [cytosol]. glycolate transport via proton symport, reversible, periplasmatic, no gene assigned.
- Gly-Cys [extracellular space] <-> Gly-Cys [periplasm]. Gly-Cys diffusion extracellular to periplasm, no gene assigned.
- ATP [cytosol] + Gly-Cys [periplasm] + H2O [cytosol] -> ADP [cytosol] + Gly-Cys [cytosol] + H+ [cytosol] + phosphate [cytosol]. Gly-Cys ABC transporter, periplasmatic, no gene assigned.
- Glycerol [extracellular space] <-> Glycerol [periplasm]. Glycerol diffusion extracellular to periplasm, no gene assigned.
- Glycerol [cytosol] <-> Glycerol [periplasm]. Glycerol Transport via Channel, periplasmatic, no gene assigned.
- Glycyl-L-glutamine [extracellular space] <-> Glycyl-L-glutamine [periplasm]. Glycyl-L-glutamine diffusion extracellular to periplasm, no gene assigned.
- ATP [cytosol] + Glycyl-L-glutamine [periplasm] + H2O [cytosol] -> ADP [cytosol] + Glycyl-L-glutamine [cytosol] + H+ [cytosol] + phosphate [cytosol]. Glycyl-L-glutamine transport via ABC system, periplasmatic, no gene assigned.
- Glycyl-L-glutamate [extracellular space] <-> Glycyl-L-glutamate [periplasm]. Glycyl-L-glutamate diffusion extracellular to periplasm, no gene assigned.
- ATP [cytosol] + Glycyl-L-glutamate [periplasm] + H2O [cytosol] -> ADP [cytosol] + Glycyl-L-glutamate [cytosol] + H+ [cytosol] + phosphate [cytosol]. Glycyl-L-glutamate transport via ABC system, periplasmatic, no gene assigned.
- Glycylleucine [extracellular space] <-> Glycylleucine [periplasm]. Glycylleucine diffusion extracellular to periplasm, no gene assigned.
- Glycylleucine [periplasm] + H+ [periplasm] -> Glycylleucine [cytosol] + H+ [cytosol]. Transport of Glycylleucine by the Apical Pept1 Amino Acid Transporters, periplasmatic, no gene assigned.
- Glycyl-L-methionine [extracellular space] <-> Glycyl-L-methionine [periplasm]. Glycyl-L-methionine diffusion extracellular to periplasm, no gene assigned.
- ATP [cytosol] + Glycyl-L-methionine [periplasm] + H2O [cytosol] -> ADP [cytosol] + Glycyl-L-methionine [cytosol] + H+ [cytosol] + phosphate [cytosol]. Glycyl-L-methionine transport via ABC system, periplasmatic, no gene assigned.
- Glycylphenylalanine [extracellular space] <-> Glycylphenylalanine [periplasm]. Glycylphenylalanine diffusion extracellular to periplasm, no gene assigned.
- ATP [cytosol] + Glycylphenylalanine [periplasm] + H2O [cytosol] -> ADP [cytosol] + Glycylphenylalanine [cytosol] + H+ [cytosol] + phosphate [cytosol]. Glycyl-L-phenylalanine transport via ABC system, periplasmatic, no gene assigned.
- Glycylproline [extracellular space] <-> Glycylproline [periplasm]. Glycylproline diffusion extracellular to periplasm, no gene assigned.
- ATP [cytosol] + Glycylproline [periplasm] + H2O [cytosol] -> ADP [cytosol] + Glycylproline [cytosol] + H+ [cytosol] + phosphate [cytosol]. Glycyl-L-proline transport via ABC system, periplasmatic, no gene assigned.
- Glycyl-L-tyrosine [extracellular space] <-> Glycyl-L-tyrosine [periplasm]. Glycyl-L-tyrosine diffusion extracellular to periplasm, no gene assigned.
- ATP [cytosol] + Glycyl-L-tyrosine [periplasm] + H2O [cytosol] -> ADP [cytosol] + Glycyl-L-tyrosine [cytosol] + H+ [cytosol] + phosphate [cytosol]. Glycyl-L-tyrosine transport via ABC system, periplasmatic, no gene assigned.
- Glycine [extracellular space] <-> Glycine [periplasm]. Glycine diffusion extracellular to periplasm, no gene assigned.
- Glycine [periplasm] + H+ [periplasm] <-> Glycine [cytosol] + H+ [cytosol]. Glycine Reversible Transport via Proton Symport, periplasmatic, no gene assigned.
- Gemfibrozil 1-O-Beta-Glucuronide [extracellular space] <-> Gemfibrozil 1-O-Beta-Glucuronide [periplasm]. Gemfibrozil 1-O-Beta-Glucuronide diffusion extracellular to periplasm, no gene assigned.
- Gemfibrozil 1-O-Beta-Glucuronide [periplasm] + H+ [periplasm] -> Gemfibrozil 1-O-Beta-Glucuronide [cytosol] + H+ [cytosol]. Glucuronate transport in via proton symport Gemfibrozil 1-O-Beta-Glucuronide, periplasmatic, no gene assigned.
- M3 Glucuronide [extracellular space] <-> M3 Glucuronide [periplasm]. M3 Glucuronide diffusion extracellular to periplasm, no gene assigned.
- M3 Glucuronide [periplasm] + H+ [periplasm] -> M3 Glucuronide [cytosol] + H+ [cytosol]. Glucuronate transport in via proton symport M3 Glucuronide, periplasmatic, no gene assigned.
- Gemfibrozil M3 (Benzoic Acid Metabolite) [cytosol] -> Gemfibrozil M3 (Benzoic Acid Metabolite) [periplasm]. beta-glucuronidase reaction product export Gemfibrozil M3 (Benzoic Acid Metabolite), periplasmatic, no gene assigned.
- Gemfibrozil M3 (Benzoic Acid Metabolite) [extracellular space] <-> Gemfibrozil M3 (Benzoic Acid Metabolite) [periplasm]. Gemfibrozil M3 (Benzoic Acid Metabolite) diffusion extracellular to periplasm, no gene assigned.
- M2 Glucuronide [extracellular space] <-> M2 Glucuronide [periplasm]. M2 Glucuronide diffusion extracellular to periplasm, no gene assigned.
- M2 Glucuronide [periplasm] + H+ [periplasm] -> M2 Glucuronide [cytosol] + H+ [cytosol]. Glucuronate transport in via proton symport M2 Glucuronide, periplasmatic, no gene assigned.
- Gemfibrozil M2 (Benzyl Alcohol Metabolite) [cytosol] -> Gemfibrozil M2 (Benzyl Alcohol Metabolite) [periplasm]. beta-glucuronidase reaction product export Gemfibrozil M2 (Benzyl Alcohol Metabolite), periplasmatic, no gene assigned.
- Gemfibrozil M2 (Benzyl Alcohol Metabolite) [extracellular space] <-> Gemfibrozil M2 (Benzyl Alcohol Metabolite) [periplasm]. Gemfibrozil M2 (Benzyl Alcohol Metabolite) diffusion extracellular to periplasm, no gene assigned.
- M1 Glucuronide [extracellular space] <-> M1 Glucuronide [periplasm]. M1 Glucuronide diffusion extracellular to periplasm, no gene assigned.
- M1 Glucuronide [periplasm] + H+ [periplasm] -> M1 Glucuronide [cytosol] + H+ [cytosol]. Glucuronate transport in via proton symport M1 Glucuronide, periplasmatic, no gene assigned.
- Gemfibrozil M1 (4-Ring Hydroxylated Metabolite) [cytosol] -> Gemfibrozil M1 (4-Ring Hydroxylated Metabolite) [periplasm]. beta-glucuronidase reaction product export Gemfibrozil M1 (4-Ring Hydroxylated Metabolite), periplasmatic, no gene assigned.
- Gemfibrozil M1 (4-Ring Hydroxylated Metabolite) [extracellular space] <-> Gemfibrozil M1 (4-Ring Hydroxylated Metabolite) [periplasm]. Gemfibrozil M1 (4-Ring Hydroxylated Metabolite) diffusion extracellular to periplasm, no gene assigned.
- Gemfibrozil [cytosol] -> Gemfibrozil [periplasm]. beta-glucuronidase reaction product export Gemfibrozil, periplasmatic, no gene assigned.
- Gemfibrozil [extracellular space] <-> Gemfibrozil [periplasm]. Gemfibrozil diffusion extracellular to periplasm, no gene assigned.
- Guanosine [extracellular space] <-> Guanosine [periplasm]. Guanosine diffusion extracellular to periplasm, no gene assigned.
- Guanosine [periplasm] + H+ [periplasm] <-> Guanosine [cytosol] + H+ [cytosol]. Guanosine Transport in via Proton Symport Reversible, periplasmatic, no gene assigned.
- glucuronide-thiomethyl-acetaminophen conjugate [extracellular space] <-> glucuronide-thiomethyl-acetaminophen conjugate [periplasm]. glucuronide-thiomethyl-acetaminophen conjugate diffusion extracellular to periplasm, no gene assigned.
- glucuronide-thiomethyl-acetaminophen conjugate [periplasm] + H+ [periplasm] -> glucuronide-thiomethyl-acetaminophen conjugate [cytosol] + H+ [cytosol]. Glucuronate transport in via proton symport glucuronide-thiomethyl-acetaminophen conjugate, periplasmatic, no gene assigned.
- H2O [extracellular space] <-> H2O [periplasm]. Water diffusion extracellular to periplasm, no gene assigned.
- H2O [periplasm] <-> H2O [cytosol]. H2O Transport via Diffusion, periplasmatic, no gene assigned.
- Hydrogen [cytosol] <-> Hydrogen [periplasm]. hydrogen transport, periplasmatic, no gene assigned.
- Hydrogen [extracellular space] <-> Hydrogen [periplasm]. Hydrogen diffusion extracellular to periplasm, no gene assigned.
- Hexadecanoate (n-C16:0) [extracellular space] <-> Hexadecanoate (n-C16:0) [periplasm]. Hexadecanoate (n-C16:0) diffusion extracellular to periplasm, no gene assigned.
- H+ [periplasm] + Hexadecanoate (n-C16:0) [periplasm] -> H+ [cytosol] + Hexadecanoate (n-C16:0) [cytosol]. Hexadecanoate transport via proton symport, periplasmatic, no gene assigned.
- hexanesulfonate [extracellular space] <-> hexanesulfonate [periplasm]. hexanesulfonate diffusion extracellular to periplasm, no gene assigned.
- ATP [cytosol] + H2O [cytosol] + hexanesulfonate [periplasm] -> ADP [cytosol] + H+ [cytosol] + hexanesulfonate [cytosol] + phosphate [cytosol]. hexanesulfonate transport via ABC system, periplasmatic, no gene assigned.
- ATP [cytosol] + H2O [cytosol] + Hg2+ [cytosol] -> ADP [cytosol] + H+ [cytosol] + Hg2+ [periplasm] + phosphate [cytosol]. Mercury (Hg+2) ABC transporter, periplasmatic, no gene assigned.
- Hg2+ [extracellular space] <-> Hg2+ [periplasm]. Hg2+ diffusion extracellular to periplasm, no gene assigned.
- L-histidine [extracellular space] <-> L-histidine [periplasm]. L-histidine diffusion extracellular to periplasm, no gene assigned.
- L-histidine [cytosol] <-> L-histidine [periplasm]. Transport of L-Histidine by Y+ Transporter, periplasmatic, no gene assigned.
- ATP [cytosol] + H2O [cytosol] + L-histidine [periplasm] -> ADP [cytosol] + H+ [cytosol] + L-histidine [cytosol] + phosphate [cytosol]. L-histidine transport via ABC system, periplasmatic (EC 3.6.3.21), no gene assigned.
- H+ [periplasm] + L-histidine [periplasm] -> H+ [cytosol] + L-histidine [cytosol]. L histidine transport in via proton symport, periplasmatic, no gene assigned.
- Hesperetin 3,7-Diglucuronide [extracellular space] <-> Hesperetin 3,7-Diglucuronide [periplasm]. Hesperetin 3,7-Diglucuronide diffusion extracellular to periplasm, no gene assigned.
- H+ [periplasm] + Hesperetin 3,7-Diglucuronide [periplasm] -> H+ [cytosol] + Hesperetin 3,7-Diglucuronide [cytosol]. Glucuronate transport in via proton symport Hesperetin 3 7-Diglucuronide, periplasmatic, no gene assigned.
- Hesperetin 3-O-Glucuronide 7-Sulfate [extracellular space] <-> Hesperetin 3-O-Glucuronide 7-Sulfate [periplasm]. Hesperetin 3-O-Glucuronide 7-Sulfate diffusion extracellular to periplasm, no gene assigned.
- H+ [periplasm] + Hesperetin 3-O-Glucuronide 7-Sulfate [periplasm] -> H+ [cytosol] + Hesperetin 3-O-Glucuronide 7-Sulfate [cytosol]. Glucuronate transport in via proton symport Hesperetin 3-O-Glucuronide 7-Sulfate, periplasmatic, no gene assigned.
- Hesperetin 3-O-Glucuronide (Aglycone Of Hesperidin) [extracellular space] <-> Hesperetin 3-O-Glucuronide (Aglycone Of Hesperidin) [periplasm]. Hesperetin 3-O-Glucuronide (Aglycone Of Hesperidin) diffusion extracellular to periplasm, no gene assigned.
- H+ [periplasm] + Hesperetin 3-O-Glucuronide (Aglycone Of Hesperidin) [periplasm] -> H+ [cytosol] + Hesperetin 3-O-Glucuronide (Aglycone Of Hesperidin) [cytosol]. Glucuronate transport in via proton symport Hesperetin 3-O-Glucuronide (Aglycone Of Hesperidin), periplasmatic, no gene assigned.
- Hesperetin 3-O-Glucuronide (Aglycone Of Hesperidin) [cytosol] -> Hesperetin 3-O-Glucuronide (Aglycone Of Hesperidin) [periplasm]. beta-glucuronidase reaction product export Hesperetin 3-O-Glucuronide (Aglycone Of Hesperidin), periplasmatic, no gene assigned.
- Hesperetin 3-O-Sulfate [cytosol] -> Hesperetin 3-O-Sulfate [periplasm]. beta-glucuronidase reaction product export Hesperetin 3-O-Sulfate, periplasmatic, no gene assigned.
- Hesperetin 3-O-Sulfate [extracellular space] <-> Hesperetin 3-O-Sulfate [periplasm]. Hesperetin 3-O-Sulfate diffusion extracellular to periplasm, no gene assigned.
- Hesperetin 7-O-Glucuronide 3-Sulfate [extracellular space] <-> Hesperetin 7-O-Glucuronide 3-Sulfate [periplasm]. Hesperetin 7-O-Glucuronide 3-Sulfate diffusion extracellular to periplasm, no gene assigned.
- H+ [periplasm] + Hesperetin 7-O-Glucuronide 3-Sulfate [periplasm] -> H+ [cytosol] + Hesperetin 7-O-Glucuronide 3-Sulfate [cytosol]. Glucuronate transport in via proton symport Hesperetin 7-O-Glucuronide 3-Sulfate, periplasmatic, no gene assigned.
- Hesperetin 7-O-Glucuronide (Aglycone Of Hesperidin) [extracellular space] <-> Hesperetin 7-O-Glucuronide (Aglycone Of Hesperidin) [periplasm]. Hesperetin 7-O-Glucuronide (Aglycone Of Hesperidin) diffusion extracellular to periplasm, no gene assigned.
- H+ [periplasm] + Hesperetin 7-O-Glucuronide (Aglycone Of Hesperidin) [periplasm] -> H+ [cytosol] + Hesperetin 7-O-Glucuronide (Aglycone Of Hesperidin) [cytosol]. Glucuronate transport in via proton symport Hesperetin 7-O-Glucuronide (Aglycone Of Hesperidin), periplasmatic, no gene assigned.
- Hesperetin 7-O-Glucuronide (Aglycone Of Hesperidin) [cytosol] -> Hesperetin 7-O-Glucuronide (Aglycone Of Hesperidin) [periplasm]. beta-glucuronidase reaction product export Hesperetin 7-O-Glucuronide (Aglycone Of Hesperidin), periplasmatic, no gene assigned.
- Hesperetin 7-O-Sulfate [cytosol] -> Hesperetin 7-O-Sulfate [periplasm]. beta-glucuronidase reaction product export Hesperetin 7-O-Sulfate, periplasmatic, no gene assigned.
- Hesperetin 7-O-Sulfate [extracellular space] <-> Hesperetin 7-O-Sulfate [periplasm]. Hesperetin 7-O-Sulfate diffusion extracellular to periplasm, no gene assigned.
- Hesperetin [cytosol] -> Hesperetin [periplasm]. beta-glucuronidase reaction product export Hesperetin, periplasmatic, no gene assigned.
- Hesperetin [extracellular space] <-> Hesperetin [periplasm]. Hesperetin diffusion extracellular to periplasm, no gene assigned.
- Hypoxanthine [extracellular space] <-> Hypoxanthine [periplasm]. Hypoxanthine diffusion extracellular to periplasm, no gene assigned.
- Hypoxanthine [periplasm] -> Hypoxanthine [cytosol]. Hypoxanthine transport irreversible, periplasmatic, no gene assigned.
- H+ [extracellular space] <-> H+ [periplasm]. proton diffusion extracellular to periplasm, no gene assigned.
- ibuprofen acyl glucuronide [extracellular space] <-> ibuprofen acyl glucuronide [periplasm]. ibuprofen acyl glucuronide diffusion extracellular to periplasm, no gene assigned.
- H+ [periplasm] + ibuprofen acyl glucuronide [periplasm] -> H+ [cytosol] + ibuprofen acyl glucuronide [cytosol]. Glucuronate transport in via proton symport ibuprofen acyl glucuronide, periplasmatic, no gene assigned.
- ibuprofen-S [cytosol] -> ibuprofen-S [periplasm]. beta-glucuronidase reaction product export ibuprofen-S, periplasmatic, no gene assigned.
- ibuprofen-S [extracellular space] <-> ibuprofen-S [periplasm]. ibuprofen-S diffusion extracellular to periplasm, no gene assigned.
- L-Idonate [extracellular space] <-> L-Idonate [periplasm]. L-Idonate diffusion extracellular to periplasm, no gene assigned.
- H+ [periplasm] + L-Idonate [periplasm] <-> H+ [cytosol] + L-Idonate [cytosol]. L-idonate transport via proton symport, reversible, periplasmatic (EC 3.6.3), no gene assigned.
- L-isoleucine [extracellular space] <-> L-isoleucine [periplasm]. L-isoleucine diffusion extracellular to periplasm, no gene assigned.
- ATP [cytosol] + H2O [cytosol] + L-isoleucine [periplasm] -> ADP [cytosol] + H+ [cytosol] + L-isoleucine [cytosol] + phosphate [cytosol]. L-isoleucine transport via ABC system, periplasmatic, no gene assigned.
- H+ [periplasm] + L-isoleucine [periplasm] <-> H+ [cytosol] + L-isoleucine [cytosol]. L-isoleucine reversible transport via proton symport, periplasmatic, no gene assigned.
- L-isoleucine [periplasm] + Sodium [periplasm] -> L-isoleucine [cytosol] + Sodium [cytosol]. Transport of L-Isoleucine  via Sodium Symport, periplasmatic, no gene assigned.
- Indomethacin Glucuronide [extracellular space] <-> Indomethacin Glucuronide [periplasm]. Indomethacin Glucuronide diffusion extracellular to periplasm, no gene assigned.
- H+ [periplasm] + Indomethacin Glucuronide [periplasm] -> H+ [cytosol] + Indomethacin Glucuronide [cytosol]. Glucuronate transport in via proton symport Indomethacin Glucuronide, periplasmatic, no gene assigned.
- Indomethacin [cytosol] -> Indomethacin [periplasm]. beta-glucuronidase reaction product export Indomethacin, periplasmatic, no gene assigned.
- Indomethacin [extracellular space] <-> Indomethacin [periplasm]. Indomethacin diffusion extracellular to periplasm, no gene assigned.
- indole-3-acetate [extracellular space] <-> indole-3-acetate [periplasm]. indole-3-acetate diffusion extracellular to periplasm, no gene assigned.
- H+ [periplasm] + indole-3-acetate [periplasm] <-> H+ [cytosol] + indole-3-acetate [cytosol]. Indole-3-acetate transport in via proton symport reversible, periplasmatic, no gene assigned.
- Indole [extracellular space] <-> Indole [periplasm]. Indole diffusion extracellular to periplasm, no gene assigned.
- H+ [periplasm] + Indole [periplasm] <-> H+ [cytosol] + Indole [cytosol]. Indole transport via proton symport, reversible, periplasmatic, no gene assigned.
- Inosine [extracellular space] <-> Inosine [periplasm]. Inosine diffusion extracellular to periplasm, no gene assigned.
- H+ [periplasm] + Inosine [periplasm] <-> H+ [cytosol] + Inosine [cytosol]. Inosine Transport in via Proton Symport, Reversible, periplasmatic, no gene assigned.
- Indanyl Glucuronide M1 [extracellular space] <-> Indanyl Glucuronide M1 [periplasm]. Indanyl Glucuronide M1 diffusion extracellular to periplasm, no gene assigned.
- H+ [periplasm] + Indanyl Glucuronide M1 [periplasm] -> H+ [cytosol] + Indanyl Glucuronide M1 [cytosol]. Glucuronate transport in via proton symport Indanyl Glucuronide M1, periplasmatic, no gene assigned.
- Indinavir [cytosol] -> Indinavir [periplasm]. beta-glucuronidase reaction product export Indinavir, periplasmatic, no gene assigned.
- Indinavir [extracellular space] <-> Indinavir [periplasm]. Indinavir diffusion extracellular to periplasm, no gene assigned.
- Isethionic acid [extracellular space] <-> Isethionic acid [periplasm]. Isethionic acid diffusion extracellular to periplasm, no gene assigned.
- ATP [cytosol] + H2O [cytosol] + Isethionic acid [periplasm] -> ADP [cytosol] + H+ [cytosol] + Isethionic acid [cytosol] + phosphate [cytosol]. isethionate transport via ABC system, periplasmatic, no gene assigned.
- Isoniazid [extracellular space] <-> Isoniazid [periplasm]. Isoniazid diffusion extracellular to periplasm, no gene assigned.
- Isoniazid [periplasm] <-> Isoniazid [cytosol]. Isoniazid permease, periplasmatic, no gene assigned.
- Isosorbide 5-Mononitrate 2-Beta-D-Glucuronide [extracellular space] <-> Isosorbide 5-Mononitrate 2-Beta-D-Glucuronide [periplasm]. Isosorbide 5-Mononitrate 2-Beta-D-Glucuronide diffusion extracellular to periplasm, no gene assigned.
- H+ [periplasm] + Isosorbide 5-Mononitrate 2-Beta-D-Glucuronide [periplasm] -> H+ [cytosol] + Isosorbide 5-Mononitrate 2-Beta-D-Glucuronide [cytosol]. Glucuronate transport in via proton symport Isosorbide 5-Mononitrate 2-Beta-D-Glucuronide, periplasmatic, no gene assigned.
- Isosorbide 5-Mononitrate [cytosol] -> Isosorbide 5-Mononitrate [periplasm]. beta-glucuronidase reaction product export Isosorbide 5-Mononitrate, periplasmatic, no gene assigned.
- Isosorbide 5-Mononitrate [extracellular space] <-> Isosorbide 5-Mononitrate [periplasm]. Isosorbide 5-Mononitrate  diffusion extracellular to periplasm, no gene assigned.
- Ketoprofen Glucuronide [extracellular space] <-> Ketoprofen Glucuronide [periplasm]. Ketoprofen Glucuronide diffusion extracellular to periplasm, no gene assigned.
- H+ [periplasm] + Ketoprofen Glucuronide [periplasm] -> H+ [cytosol] + Ketoprofen Glucuronide [cytosol]. Glucuronate transport in via proton symport Ketoprofen Glucuronide, periplasmatic, no gene assigned.
- Ketoprofen (2-(3-Benzoylphenyl)Propionic Acid) [cytosol] -> Ketoprofen (2-(3-Benzoylphenyl)Propionic Acid) [periplasm]. beta-glucuronidase reaction product export Ketoprofen (2-(3-Benzoylphenyl)Propionic Acid), periplasmatic, no gene assigned.
- Ketoprofen (2-(3-Benzoylphenyl)Propionic Acid) [extracellular space] <-> Ketoprofen (2-(3-Benzoylphenyl)Propionic Acid) [periplasm]. Ketoprofen (2-(3-Benzoylphenyl)Propionic Acid) diffusion extracellular to periplasm, no gene assigned.
- potassium [extracellular space] <-> potassium [periplasm]. potassium diffusion extracellular to periplasm, no gene assigned.
- potassium [periplasm] <-> potassium [cytosol]. potassium transport via uniport reversible (facilitated diffusion), periplasmatic, no gene assigned.
- H+ [periplasm] + potassium [cytosol] -> H+ [cytosol] + potassium [periplasm]. potassium proton antiporter irreversible, periplasmatic, no gene assigned.
- Lactulose [extracellular space] <-> Lactulose [periplasm]. Lactulose diffusion extracellular to periplasm, no gene assigned.
- H+ [periplasm] + Lactulose [periplasm] <-> H+ [cytosol] + Lactulose [cytosol]. Lactulose transport via proton symport, periplasmatic, no gene assigned.
- D-lactate [extracellular space] <-> D-lactate [periplasm]. D-lactate diffusion extracellular to periplasm, no gene assigned.
- H+ [periplasm] + D-lactate [periplasm] <-> H+ [cytosol] + D-lactate [cytosol]. D-Lactate Transport via Proton Symport, periplasmatic, no gene assigned.
- L-lactate [extracellular space] <-> L-lactate [periplasm]. L-lactate diffusion extracellular to periplasm, no gene assigned.
- H+ [periplasm] + L-lactate [periplasm] <-> H+ [cytosol] + L-lactate [cytosol]. L-Lactate Reversible Transport via Proton Symport, periplasmatic, no gene assigned.
- Lactose [extracellular space] <-> Lactose [periplasm]. Lactose diffusion extracellular to periplasm, no gene assigned.
- ATP [cytosol] + H2O [cytosol] + Lactose [periplasm] -> ADP [cytosol] + H+ [cytosol] + Lactose [cytosol] + phosphate [cytosol]. lactose transport via ABC system (import), periplasmatic, no gene assigned.
- H+ [periplasm] + Lactose [periplasm] <-> H+ [cytosol] + Lactose [cytosol]. Lactose transport via proton symport, periplasmatic, no gene assigned.
- L-cysteate(1-) [extracellular space] <-> L-cysteate(1-) [periplasm]. L-cysteate(1-) diffusion extracellular to periplasm, no gene assigned.
- L-cysteate(1-) [periplasm] + ATP [cytosol] + H2O [cytosol] -> L-cysteate(1-) [cytosol] + ADP [cytosol] + H+ [cytosol] + phosphate [cytosol]. L-cysteate transport via ABC system, periplasmatic, no gene assigned.
- L-leucine [extracellular space] <-> L-leucine [periplasm]. L-leucine diffusion extracellular to periplasm, no gene assigned.
- ATP [cytosol] + H2O [cytosol] + L-leucine [periplasm] -> ADP [cytosol] + H+ [cytosol] + L-leucine [cytosol] + phosphate [cytosol]. L-leucine transport via ABC system, periplasmatic, no gene assigned.
- H+ [periplasm] + L-leucine [periplasm] <-> H+ [cytosol] + L-leucine [cytosol]. L-leucine reversible transport via proton symport, periplasmatic, no gene assigned.
- L-leucine [periplasm] + Sodium [periplasm] -> L-leucine [cytosol] + Sodium [cytosol]. Transport of L-Leucine via Sodium Symport, periplasmatic, no gene assigned.
- Losartan-E3174/ losartan-M6 [cytosol] -> Losartan-E3174/ losartan-M6 [periplasm]. beta-glucuronidase reaction product export Losartan-E3174/ losartan-M6, periplasmatic, no gene assigned.
- Losartan-E3174/ losartan-M6 [extracellular space] <-> Losartan-E3174/ losartan-M6 [periplasm]. Losartan-E3174/ losartan-M6 diffusion extracellular to periplasm, no gene assigned.
- Losartan-N1-glucuronide [extracellular space] <-> Losartan-N1-glucuronide [periplasm]. Losartan-N1-glucuronide diffusion extracellular to periplasm, no gene assigned.
- H+ [periplasm] + Losartan-N1-glucuronide [periplasm] -> H+ [cytosol] + Losartan-N1-glucuronide [cytosol]. Glucuronate transport in via proton symport Losartan-N1-glucuronide, periplasmatic, no gene assigned.
- Losartan-M4 (glucuronide derivative) [extracellular space] <-> Losartan-M4 (glucuronide derivative) [periplasm]. Losartan-M4 (glucuronide derivative) diffusion extracellular to periplasm, no gene assigned.
- H+ [periplasm] + Losartan-M4 (glucuronide derivative) [periplasm] -> H+ [cytosol] + Losartan-M4 (glucuronide derivative) [cytosol]. Glucuronate transport in via proton symport Losartan-M4 (glucuronide derivative), periplasmatic, no gene assigned.
- Losartan-N2-glucuronide / Losartan-M7 [extracellular space] <-> Losartan-N2-glucuronide / Losartan-M7 [periplasm]. Losartan-N2-glucuronide / Losartan-M7 diffusion extracellular to periplasm, no gene assigned.
- H+ [periplasm] + Losartan-N2-glucuronide / Losartan-M7 [periplasm] -> H+ [cytosol] + Losartan-N2-glucuronide / Losartan-M7 [cytosol]. Glucuronate transport in via proton symport Losartan-N2-glucuronide / Losartan-M7, periplasmatic, no gene assigned.
- Losartan [cytosol] -> Losartan [periplasm]. beta-glucuronidase reaction product export Losartan, periplasmatic, no gene assigned.
- Losartan [extracellular space] <-> Losartan [periplasm]. Losartan diffusion extracellular to periplasm, no gene assigned.
- Glycodeoxycholic Acid [extracellular space] <-> Glycodeoxycholic Acid [periplasm]. Glycodeoxycholic Acid diffusion extracellular to periplasm, no gene assigned.
- Maltohexaose [extracellular space] <-> Maltohexaose [periplasm]. Maltohexaose diffusion extracellular to periplasm, no gene assigned.
- ATP [cytosol] + H2O [cytosol] + Maltohexaose [periplasm] -> ADP [cytosol] + H+ [cytosol] + Maltohexaose [cytosol] + phosphate [cytosol]. maltohexaose transport via ABC system, periplasmatic, no gene assigned.
- maltotriose [extracellular space] <-> maltotriose [periplasm]. maltotriose diffusion extracellular to periplasm, no gene assigned.
- ATP [cytosol] + H2O [cytosol] + maltotriose [periplasm] -> ADP [cytosol] + H+ [cytosol] + maltotriose [cytosol] + phosphate [cytosol]. Maltotriose transport via ABC system, periplasmatic (EC 3.6.3), no gene assigned.
- Maltose [extracellular space] <-> Maltose [periplasm]. Maltose diffusion extracellular to periplasm, no gene assigned.
- ATP [cytosol] + H2O [cytosol] + Maltose [periplasm] -> ADP [cytosol] + H+ [cytosol] + Maltose [cytosol] + phosphate [cytosol]. maltose transport via ABC system, periplasmatic (EC 3.6.3.19), no gene assigned.
- Maltose [periplasm] + Phosphoenolpyruvate [cytosol] -> Maltose 6-phosphate [cytosol] + Pyruvate [cytosol]. maltose transport via PEP:Pyr PTS, periplasmatic, no gene assigned.
- L-malate [extracellular space] <-> L-malate [periplasm]. (S)-malate(2-) diffusion extracellular to periplasm, no gene assigned.
- 2 H+ [periplasm] + L-malate [periplasm] -> 2 H+ [cytosol] + L-malate [cytosol]. Malate transport via proton symport (2 H), periplasmatic, no gene assigned.
- H+ [periplasm] + L-malate [periplasm] <-> H+ [cytosol] + L-malate [cytosol]. L-malate reversible transport via proton symport, periplasmatic, no gene assigned.
- D-Mannose 6-phosphate [extracellular space] <-> D-Mannose 6-phosphate [periplasm]. D-Mannose 6-phosphate diffusion extracellular to periplasm, no gene assigned.
- D-Mannose 6-phosphate [periplasm] + 2 phosphate [cytosol] -> D-Mannose 6-phosphate [cytosol] + 2 phosphate [periplasm]. Mannose-6-phosphate transport via phosphate antiport, periplasmatic, no gene assigned.
- mannotriose (beta-1,4) [extracellular space] <-> mannotriose (beta-1,4) [periplasm]. mannotriose (beta-1,4) diffusion extracellular to periplasm, no gene assigned.
- ATP [cytosol] + H2O [cytosol] + mannotriose (beta-1,4) [periplasm] -> ADP [cytosol] + H+ [cytosol] + mannotriose (beta-1,4) [cytosol] + phosphate [cytosol]. mannotriose transport via ABC transporter, periplasmatic, no gene assigned.
- D-Mannose [extracellular space] <-> D-Mannose [periplasm]. D-Mannose diffusion extracellular to periplasm, no gene assigned.
- ATP [cytosol] + H2O [cytosol] + D-Mannose [periplasm] -> ADP [cytosol] + H+ [cytosol] + D-Mannose [cytosol] + phosphate [cytosol]. mannose transport via ABC transporter, periplasmatic, no gene assigned.
- D-Mannose [periplasm] + Phosphoenolpyruvate [cytosol] -> D-Mannose 6-phosphate [cytosol] + Pyruvate [cytosol]. D-mannose transport via PEP:Pyr PTS, periplasmatic, no gene assigned.
- Midazolam-Glucuronide [extracellular space] <-> Midazolam-Glucuronide [periplasm]. Midazolam-Glucuronide diffusion extracellular to periplasm, no gene assigned.
- H+ [periplasm] + Midazolam-Glucuronide [periplasm] -> H+ [cytosol] + Midazolam-Glucuronide [cytosol]. Glucuronate transport in via proton symport Midazolam-glucuronide, periplasmatic, no gene assigned.
- Midazolam Glucuronide [extracellular space] <-> Midazolam Glucuronide [periplasm]. Midazolam Glucuronide diffusion extracellular to periplasm, no gene assigned.
- H+ [periplasm] + Midazolam Glucuronide [periplasm] -> H+ [cytosol] + Midazolam Glucuronide [cytosol]. Glucuronate transport in via proton symport Midazolam Glucuronide, periplasmatic, no gene assigned.
- Midazolam [cytosol] -> Midazolam [periplasm]. beta-glucuronidase reaction product export Midazolam, periplasmatic, no gene assigned.
- Midazolam [extracellular space] <-> Midazolam [periplasm]. Midazolam diffusion extracellular to periplasm, no gene assigned.
- Melibiose [extracellular space] <-> Melibiose [periplasm]. Melibiose diffusion extracellular to periplasm, no gene assigned.
- H+ [periplasm] + Melibiose [periplasm] <-> H+ [cytosol] + Melibiose [cytosol]. Melibiose transport in via symport, reversible, periplasmatic, no gene assigned.
- methanol [extracellular space] <-> methanol [periplasm]. methanol diffusion extracellular to periplasm, no gene assigned.
- methanol [periplasm] <-> methanol [cytosol]. Methanol Diffusion, periplasmatic, no gene assigned.
- L-methionyl-L-alanine [extracellular space] <-> L-methionyl-L-alanine [periplasm]. L-methionyl-L-alanine diffusion extracellular to periplasm, no gene assigned.
- ATP [cytosol] + H2O [cytosol] + L-methionyl-L-alanine [periplasm] -> ADP [cytosol] + H+ [cytosol] + L-methionyl-L-alanine [cytosol] + phosphate [cytosol]. L-methionyl-L-alanine transport via ABC system, periplasmatic, no gene assigned.
- L-methionine-R-sulfoxide [extracellular space] <-> L-methionine-R-sulfoxide [periplasm]. L-methionine-R-sulfoxide diffusion extracellular to periplasm, no gene assigned.
- ATP [cytosol] + H2O [cytosol] + L-methionine-R-sulfoxide [periplasm] -> ADP [cytosol] + H+ [cytosol] + L-methionine-R-sulfoxide [cytosol] + phosphate [cytosol]. L-methionine R-oxide transport via ABC system, periplasmatic, no gene assigned.
- L-Methionine Sulfoxide [extracellular space] <-> L-Methionine Sulfoxide [periplasm]. L-Methionine Sulfoxide diffusion extracellular to periplasm, no gene assigned.
- ATP [cytosol] + H2O [cytosol] + L-Methionine Sulfoxide [periplasm] -> ADP [cytosol] + H+ [cytosol] + L-Methionine Sulfoxide [cytosol] + phosphate [cytosol]. L-methionine S-oxide transport via ABC system, periplasmatic, no gene assigned.
- D-Methionine [extracellular space] <-> D-Methionine [periplasm]. D-Methionine diffusion extracellular to periplasm, no gene assigned.
- ATP [cytosol] + H2O [cytosol] + D-Methionine [periplasm] -> ADP [cytosol] + H+ [cytosol] + D-Methionine [cytosol] + phosphate [cytosol]. D-methionine transport via ABC system, periplasmatic, no gene assigned.
- L-methionine [extracellular space] <-> L-methionine [periplasm]. L-methionine diffusion extracellular to periplasm, no gene assigned.
- magnesium [extracellular space] <-> magnesium [periplasm]. magnesium diffusion extracellular to periplasm, no gene assigned.
- ATP [cytosol] + H2O [cytosol] + magnesium [periplasm] -> ADP [cytosol] + H+ [cytosol] + magnesium [cytosol] + phosphate [cytosol]. magnesium transport via ABC system, periplasmatic, no gene assigned.
- magnesium [cytosol] <-> magnesium [periplasm]. magnesium transport in/out via permease (no H+), periplasmatic, no gene assigned.
- Misonidazole Glucuronide [extracellular space] <-> Misonidazole Glucuronide [periplasm]. Misonidazole Glucuronide diffusion extracellular to periplasm, no gene assigned.
- H+ [periplasm] + Misonidazole Glucuronide [periplasm] -> H+ [cytosol] + Misonidazole Glucuronide [cytosol]. Glucuronate transport in via proton symport Misonidazole Glucuronide, periplasmatic, no gene assigned.
- Misonidazole [cytosol] -> Misonidazole [periplasm]. beta-glucuronidase reaction product export Misonidazole, periplasmatic, no gene assigned.
- Misonidazole [extracellular space] <-> Misonidazole [periplasm]. Misonidazole diffusion extracellular to periplasm, no gene assigned.
- Menaquinone 8 [cytosol] <-> Menaquinone 8 [periplasm]. Menaquinone Secretion/ Uptake (Menaquinone 8), periplasmatic, no gene assigned.
- Menaquinone 8 [extracellular space] <-> Menaquinone 8 [periplasm]. Menaquinone 8 diffusion extracellular to periplasm, no gene assigned.
- Mn2+ [extracellular space] <-> Mn2+ [periplasm]. Mn2+ diffusion extracellular to periplasm, no gene assigned.
- H+ [periplasm] + Mn2+ [periplasm] -> H+ [cytosol] + Mn2+ [cytosol]. manganese transport in via proton symport, periplasmatic, no gene assigned.
- D-Mannitol [extracellular space] <-> D-Mannitol [periplasm]. D-Mannitol diffusion extracellular to periplasm, no gene assigned.